output_orthofinder_from_ec042 (PaulineGHG/aucomana): L-arginine biosynthesis IV (archaebacteria)
Organism: an organism or community that the file does not name
6 reactions and 7 genes.

reaction | equation | compartment | EC | gene rule | PMID
carbamoyl-phosphate synthase | 2 ATP + hydrogencarbonate + L-glutamine + H2O → L-glutamate + carbamoyl phosphate + 2 ADP + phosphate + 2 H+ | cytosol | - | (SF0030) or (SF0029) | -
ornithine carbamoyltransferase subunit I | L-ornithine + carbamoyl phosphate ⇌ H+ + L-citrulline + phosphate | cytosol | - | SF4235 | -
argininosuccinate synthetase | L-aspartate + ATP + L-citrulline → H+ + L-arginino-succinate + diphosphate + AMP | cytosol | - | SF3213 | -
argininosuccinate lyase | L-arginino-succinate ⇌ fumarate + L-arginine | cytosol | - | SF4037 | -
acetylornithine/succinyldiaminopimelate aminotransferase | an [amino-group carrier protein]-C-terminal-γ-(L-ornithyl)-L-glutamate + 2-oxoglutarate ⇌ L-glutamate + an [amino-group carrier protein]-C-terminal-γ-(L-glutamate 5-semialdehyde-2-yl)-L-glutamate | cytosol | - | SF3378 | -
acetylglutamate kinase | ATP + an [amino-group carrier protein]-C-terminal-γ-(L-glutamyl)-L-glutamate → ADP + an [amino-group carrier protein]-C-terminal-γ-(5-phospho-L-glutamyl)-L-glutamate | cytosol | - | SF4036 | -